Aminobenzoate degradation in Agathobacter rectalis ATCC 33656
Subsystem of 515619.6 (emmamglass/PATHGENN), a genome-scale metabolic model of Agathobacter rectalis ATCC 33656. It holds 3 reactions and 4 genes.
The model file names no subsystems; reactions are grouped by the subsystem or pathway that their identifiers have in BiGG, VMH, KEGG or MetaCyc, so a group may be only a fragment of its pathway.
Identifiers like ere:EUBREC_0200 are KEGG genes, often of other species, which seem to stand in for this genome's matching genes.

reaction | equation | compartment | EC | gene rule | PMID
Benzoyl phosphate phosphohydrolase | Benzoyl phosphate + H2O => Benzoate + Phosphate + H+ | cytosol | 3.6.1.7 | ere:EUBREC_0200 | -
Acylamide aminohydrolase | Benzamide + H2O => NH3 + Benzoate | cytosol | 3.5.1.4 | lagg:B0E33_10030 or vei:Veis_0353 | -
vanillin:NAD oxidoreductase | Vanillin + H2O + NAD <=> Vanillate + NADH + 2 H+ | cytosol | 1.2.1.67 | pstg:E8M01_18255 | -

Genes: ere:EUBREC_0200, lagg:B0E33_10030, vei:Veis_0353, pstg:E8M01_18255